Lactobacillus plantarum strain Nizo3400 (Tjmoutinho/Lactobacillus): Taurine and hypotaurine metabolism
Organism: Lactiplantibacillus plantarum
3 reactions and 5 genes.
The model file names no subsystems; reactions are grouped by the subsystem or pathway that their identifiers have in BiGG, VMH, KEGG or MetaCyc, so a group may be only a fragment of its pathway.

1. ATP:acetate phosphotransferase (rxn00225_c), EC 2.7.2.1, 2.7.2.15
   ATP + Acetate ⇌ ADP + Acetylphosphate  (cytosol)
   Genes: 1590_._222_._peg_._462 or 1590_._222_._peg_._745 or 1590_._222_._peg_._798

2. acetyl-CoA:phosphate acetyltransferase (rxn00173_c), EC 2.3.1.8
   Phosphate + Acetyl-CoA ⇌ CoA + Acetylphosphate  (cytosol)
   Genes: 1590_._222_._peg_._1228

3. L-arginine:taurine amidinotransferase (rxn14301_c), EC 2.1.4.1
   L-Arginine + Taurine ⇌ Ornithine + Taurocyamine  (cytosol)
   Genes: 1590_._222_._peg_._2216